Anthocyanin biosynthesis in Lactobacillus gasseri
Subsystem of Lactobacillus gasseri JV-V03 (Tjmoutinho/Lactobacillus), a genome-scale metabolic model of Lactobacillus gasseri. It holds 6 reactions and 1 gene.
The model file names no subsystems; reactions are grouped by the subsystem or pathway that their identifiers have in BiGG, VMH, KEGG or MetaCyc, so a group may be only a fragment of its pathway.

reaction | equation | compartment | EC | gene rule | PMID
rxn07670_c: hydroxycinnamoyl-CoA:anthocyanidin 3,5-diglucoside 5-O-glucoside-6'''-O-hydroxycinnamoyltransferase | 4-Coumaroyl-CoA + Pelargonin ⇌ CoA + Pelargonidin 3-O-beta-D-glucoside 5-O-(6-coumaroyl-beta-D-glucoside) | cytosol | 2.3.1.153 | 525326_._3_._peg_._1391 | -
rxn07721_c: hydroxycinnamoyl-CoA:anthocyanidin 3,5-diglucoside 5-O-glucoside-6'''-O-hydroxycinnamoyltransferase | Caffeoyl-CoA + Cyanin ⇌ CoA + Cyanidin 3-glucoside 5-caffeoylglucoside | cytosol | 2.3.1.153 | 525326_._3_._peg_._1391 | -
rxn07734_c: hydroxycinnamoyl-CoA:anthocyanidin 3,5-diglucoside 5-O-glucoside-6'''-O-hydroxycinnamoyltransferase | Caffeoyl-CoA + Delphin ⇌ CoA + Delphinidin 3-glucoside 5-caffoyl-glucoside | cytosol | 2.3.1.153 | 525326_._3_._peg_._1391 | -
rxn07673_c: hydroxycinnamoyl-CoA:anthocyanidin 3,5-diglucoside 5-O-glucoside-6'''-O-hydroxycinnamoyltransferase | 4-Coumaroyl-CoA + Delphin ⇌ CoA + Delphinidin 3-O-beta-D-glucoside 5-O-(6-coumaroyl-beta-D-glucoside) | cytosol | 2.3.1.153 | 525326_._3_._peg_._1391 | -
rxn07720_c: hydroxycinnamoyl-CoA:anthocyanidin 3,5-diglucoside 5-O-glucoside-6'''-O-hydroxycinnamoyltransferase | Caffeoyl-CoA + Pelargonin ⇌ CoA + Pelargonidin 3-glucoside 5-caffeoylglucoside | cytosol | 2.3.1.153 | 525326_._3_._peg_._1391 | -
rxn07672_c: hydroxycinnamoyl-CoA:anthocyanidin 3,5-diglucoside 5-O-glucoside-6'''-O-hydroxycinnamoyltransferase | 4-Coumaroyl-CoA + Cyanin ⇌ CoA + Cyanidin 3-O-beta-D-glucoside 5-O-(6-coumaroyl-beta-D-glucoside) | cytosol | 2.3.1.153 | 525326_._3_._peg_._1391 | -